A KEGG organism pathway
Organism: Methylobacterium sp. NI91 (Prokaryotes > Bacteria > Alphaproteobacteria > Methylobacterium)
Genes are placed on KEGG's reference pathway by orthology. The organism may not use every step.

[Genes]
GU700_23560: TolC family outer membrane protein [K12340]
GU700_16365: EscJ/YscJ/HrcJ family type III secretion inner membrane ring protein [K03222]
GU700_16335: EscR/YscR/HrcR family type III secretion system export apparatus protein [K03226]
GU700_16330: EscS/YscS/HrcS family type III secretion system export apparatus protein [K03227]
GU700_16325: EscT/YscT/HrcT family type III secretion system export apparatus protein [K03228]
GU700_16320: EscU/YscU/HrcU family type III secretion system export apparatus switch protein [K03229]
GU700_16405: EscV/YscV/HrcV family type III secretion system export apparatus protein [K03230]
GU700_16350: EscN/YscN/HrcN family type III secretion system ATPase [K03224; EC 7.4.2.8]
GU700_16340: YscQ/HrcQ family type III secretion apparatus protein [K03225]
GU700_16355: HrpE/YscL family type III secretion apparatus protein [K03223]
gspG (GU700_06055): (GenBank) type II secretion system major pseudopilin GspG [K02456]
GU700_06065: prepilin-type N-terminal cleavage/methylation domain-containing protein [K02459]
GU700_06070: general secretion pathway protein GspK [K02460]
secD (GU700_20910): (GenBank) protein translocase subunit SecD [K12257]
secF (GU700_20905): (GenBank) protein translocase subunit SecF [K03074]
secE (GU700_19730): (GenBank) preprotein translocase subunit SecE [K03073]
secG (GU700_23400): (GenBank) preprotein translocase subunit SecG [K03075]
secY (GU700_09795): (GenBank) preprotein translocase subunit SecY [K03076]
yajC (GU700_20915): (GenBank) preprotein translocase subunit YajC [K03210]
yidC (GU700_10670): (GenBank) membrane protein insertase YidC [K03217]
secA (GU700_06750): (GenBank) preprotein translocase subunit SecA [K03070; EC 7.4.2.8]
ftsY (GU700_12410): (GenBank) signal recognition particle-docking protein FtsY [K03110]
secB (GU700_07825): (GenBank) protein-export chaperone SecB [K03071]
GU700_02790: signal recognition particle protein [K03106; EC 3.6.5.4]
GU700_15710: twin-arginine translocase TatA/TatE family subunit [K03116]
tatB (GU700_15715): (GenBank) twin-arginine translocase subunit TatB [K03117]
tatC (GU700_15720): (GenBank) twin-arginine translocase subunit TatC [K03118]

The pathway described above: Bacterial secretion system - Methylobacterium sp. NI91
KEGG pathway meni03070
Class: Environmental Information Processing > Membrane transport
